One subsystem of The Consensus Genome-Scale Metabolic Model of Yeast (hongzhonglu/digital_cell_course), a genome-scale metabolic model of Saccharomyces cerevisiae S288C: 6 reactions and 2 genes.

- H2O + oxygen + pyridoxamine 5'-phosphate → ammonium + hydrogen peroxide + pyridoxal 5'-phosphate in the cytoplasm. pyridoxamine 5'-phosphate oxidase (EC 1.4.3.5), encoded by PDX3 [YBR035C].
- oxygen + pyridoxine 5'-phosphate → hydrogen peroxide + pyridoxal 5'-phosphate in the cytoplasm. pyridoxine 5'-phosphate oxidase (EC 1.4.3.5), encoded by PDX3 [YBR035C]. rxnDirection curated (PR #227)
- oxygen + pyridoxine → hydrogen peroxide + pyridoxal in the cytoplasm. pyridoxine oxidase (EC 1.4.3.5), encoded by PDX3 [YBR035C].
- ammonium + 2 H2O + 0.5 oxygen + pyridoxal → 2 hydrogen peroxide + pyridoxamine in the cytoplasm. pyridoxal oxidase (EC 1.4.3.5), encoded by PDX3 [YBR035C].
- NADP(+) + pyridoxine ⇌ H+ + NADPH + pyridoxal in the cytoplasm. Pyridoxine:NADP+ 4-oxidoreductase (EC 1.1.1.65), encoded by YPR127W. added after new annotation (PR #142)
- H2O + pyridoxamine 5'-phosphate → phosphate + pyridoxamine in the cytoplasm. pyridoxamine phosphatase, no gene assigned.

Subsystem: Vitamin b6 metabolism